One subsystem of Kiwi (AsaLap/PlantGEMs), a genome-scale metabolic model of an organism or community that the file does not name: 4 reactions and 22 genes.

1. phenylalanine ammonia-lyase 1 (PAL1), EC 4.3.1.24, 4.3.1.25
   L-Phenylalanine <=> trans-Cinnamate + NH3_c  (cytosol)
   Genes: PSS23706 or PSR89950 or PSR86583 or PSS23657 or PSS05082 or PSS33397 or PSS05081 or PSS23706 or PSR86583 or PSS05082 or PSR89950 or PSS23657 or PSS33397 or PSS05081 or PSS23706 or PSS23657 or PSR86583 or PSR89950 or PSS05082 or PSS33397 or PSS05081 or PSS05082 or PSS23706 or PSR89950 or PSR86583 or PSS23657 or PSS33397 or PSS05081

2. tropinone reductase, putative / tropine dehydrogenase, putative, EC 1.1.1.206
   Tropinone + NADPH + H+_c => Tropine + NADP+  (cytosol)
   Genes: PSS33352 or PSS14226 or PSR93132 or PSS23777 or PSS33352 or PSR93132 or PSS14226 or PSS23777 or PSS09859 or PSS14226 or PSS33352 or PSR93132 or PSS23777 or PSS33352 or PSS33352 or PSS23777 or PSS33352 or PSS14226 or PSS23777 or PSS33352 or PSS14226 or PSR93132 or PSS23777 or PSS09859 or PSS33352 or PSS14226 or PSR93132 or PSS23777 or PSS09859 or PSS33352 or PSS14226 or PSS33352 or PSR93132 or PSS14226 or PSS09859 or PSS23777

3. copper amine oxidase, putative, EC 1.4.3.21
   N-Methylputrescine + Oxygen_c => 1-Methylpyrrolinium + H2O2 + NH3_c  (cytosol)
   Genes: PSS26890 or PSR95890 or PSR96713 or PSS28521 or PSS04084 or PSS11495 or PSR85364 or PSR85365 or PSS01442 or PSR92695

4. copper amine oxidase, putative, EC 1.4.3.21
   Cadaverine + H2O_c + Oxygen_c => 5-Aminopentanal + NH3_c + H2O2  (cytosol)
   Genes: PSS26890 or PSR95890 or PSR96713 or PSS28521 or PSS04084 or PSS11495 or PSR85364 or PSR85365 or PSS01442 or PSR92695

Genes: PSS23706, PSR89950, PSR86583, PSS23657, PSS05082, PSS33397, PSS05081, PSS33352, PSS14226, PSR93132, PSS23777, PSS09859, PSS26890, PSR95890, PSR96713, PSS28521, PSS04084, PSS11495, PSR85364, PSR85365, PSS01442, PSR92695

Subsystem: Alkaloid biosynthesis II